Purine metabolism in an organism or community that the file does not name
Subsystem of NP_bin_1_pep (JianfengLiu1/Biohydrogen_GEMs_iMeta), a genome-scale metabolic model of an organism or community that the file does not name. It holds 4 reactions and 3 genes.
The model file names no subsystems; reactions are grouped by the subsystem or pathway that their identifiers have in BiGG, VMH, KEGG or MetaCyc, so a group may be only a fragment of its pathway.

- ADP + ATP + 4 H+ => P1,P3-Bis(5-adenosyl) triphosphate + Diphosphate in the cytosol. AP3S, encoded by NP_bin_1_GM000507.
- H2O + P1,P3-Bis(5-adenosyl) triphosphate => ADP + AMP + 5 H+ in the cytosol. TPHAP, no gene assigned.
- ATP + Deoxyadenosine => ADP + DAMP + H+ in the cytosol. Deoxyadenosine kinase (EC 2.7.1.145, 2.7.1.74, 2.7.1.76), encoded by NP_bin_1_GM000344.
- ATP + Deoxyguanosine => ADP + DGMP + H+ in the cytosol. Deoxyguanosine kinase (EC 2.7.1.113, 2.7.1.145, 2.7.1.74), encoded by NP_bin_1_GM000517.

Genes: NP_bin_1_GM000507, NP_bin_1_GM000344, NP_bin_1_GM000517